Pathway: Phosphotransferase system (PTS) - Agrobacterium sp. CGMCC 11546
KEGG pathway agrc02060
Organism: Agrobacterium sp. CGMCC 11546 (Prokaryotes > Bacteria > Alphaproteobacteria > Agrobacterium)
Projected from a reference pathway through KEGG orthologs, so not all of it need apply to this organism.
Only part of this genome's gene assignments is listed here.
Class: Environmental Information Processing > Membrane transport

## Interactions and regulation (reference wiring, genes placed by orthology)
  Key: -> activation, -| inhibition, => induced expression, =| repressed expression, --- binding, -+- dissociation, ..> indirect effect, -/- lost interaction, ... state change.
  Nitrogen is linked to ptsN (relation type not given)

## Genes
  ptsN (GSF67_00035): nitrogen PTS system EIIA component [K02806; EC 2.7.1.-]
  ptsP (GSF67_18415): phosphotransferase system, enzyme I, PtsP [K08484; EC 2.7.3.9]
